A KEGG organism pathway
Organism: Salmonella enterica subsp. enterica serovar Paratyphi A AKU12601 (Prokaryotes > Bacteria > Enterobacteria > Salmonella) (part 1 of 3)
Derived from the reference map by orthology, which does not show that the pathway is active here.

[Reaction sequence 1]
Step 1: L-Glutamate <=> L-Glutamyl-tRNA(Glu). tRNA(Glu) + L-Glutamate + ATP <=> L-Glutamyl-tRNA(Glu) + Diphosphate + AMP (R05578, EC 6.1.1.17). Catalysed by glutamyl-tRNA synthetase: SSPA0415.
Step 2: L-Glutamyl-tRNA(Glu) <=> (S)-4-Amino-5-oxopentanoate. L-Glutamyl-tRNA(Glu) + NADPH + H+ <=> (S)-4-Amino-5-oxopentanoate + tRNA(Glu) + NADP+ (R04109, EC 1.2.1.70). Catalysed by glutamyl-tRNA reductase: SSPA1023.
Step 3: (S)-4-Amino-5-oxopentanoate <=> 5-Aminolevulinate. 5-Aminolevulinate <=> (S)-4-Amino-5-oxopentanoate (R02272, EC 5.4.3.8). Catalysed by glutamate-1-semialdehyde 2,1-aminomutase: SSPA0201.
Step 4: 5-Aminolevulinate <=> Porphobilinogen. 2 5-Aminolevulinate <=> Porphobilinogen + 2 H2O (R00036, EC 4.2.1.24). Catalysed by porphobilinogen synthase: SSPA2193.
Step 5: Porphobilinogen <=> Hydroxymethylbilane. 4 Porphobilinogen + H2O <=> Hydroxymethylbilane + 4 Ammonia (R00084, EC 2.5.1.61). Catalysed by hydroxymethylbilane synthase: SSPA3518.
Step 6: Hydroxymethylbilane <=> Uroporphyrinogen III. Hydroxymethylbilane <=> Uroporphyrinogen III + H2O (R03165, EC 4.2.1.75). Catalysed by uroporphyrinogen-III synthase: SSPA3517.
Step 7: Uroporphyrinogen III <=> Coproporphyrinogen III. Uroporphyrinogen III <=> Coproporphyrinogen III + 4 CO2 (R03197, EC 4.1.1.37). Catalysed by uroporphyrinogen decarboxylase: SSPA3719.
Step 8: Coproporphyrinogen III <=> Protoporphyrinogen IX. Coproporphyrinogen III + Oxygen <=> Protoporphyrinogen IX + 2 CO2 + 2 H2O (R03220, EC 1.3.3.3). Catalysed by coproporphyrinogen III oxidase: SSPA0389. Alternatively: Coproporphyrinogen III + 2 S-Adenosyl-L-methionine <=> Protoporphyrinogen IX + 2 CO2 + 2 L-Methionine + 2 5'-Deoxyadenosine (R06895, EC 1.3.98.3). Catalysed by oxygen-independent coproporphyrinogen III oxidase: SSPA3575, SSPA3583.
Step 9: Protoporphyrinogen IX <=> Protoporphyrin. Protoporphyrinogen IX + 3 Quinone <=> Protoporphyrin + 3 Hydroquinone (R09489, EC 1.3.5.3). Catalysed by menaquinone-dependent protoporphyrinogen oxidase: SSPA3564.
Step 10: Protoporphyrin <=> Heme. Protoporphyrin + Fe2+ <=> Heme + 2 H+ (R00310, EC 4.98.1.1). Catalysed by protoporphyrin/coproporphyrin ferrochelatase: SSPA2076.

[Reaction sequence 2]
Step 1: Pyruvate <=> (S)-2-Acetolactate. (S)-2-Acetolactate + CO2 <=> 2 Pyruvate (R00226, EC 2.2.1.6). Catalysed by acetolactate synthase I/II/III large subunit: SSPA0114, SSPA3404, SSPA3485; acetolactate synthase I/III small subunit: SSPA0115, SSPA3403; acetolactate synthase II small subunit: SSPA3486.
Step 2: (S)-2-Acetolactate <=> 3-Hydroxy-3-methyl-2-oxobutanoic acid (R05071, EC 1.1.1.86). Catalysed by ketol-acid reductoisomerase: SSPA3493.
Step 3: 3-Hydroxy-3-methyl-2-oxobutanoic acid <=> (R)-2,3-Dihydroxy-3-methylbutanoate. (R)-2,3-Dihydroxy-3-methylbutanoate + NADP+ <=> 3-Hydroxy-3-methyl-2-oxobutanoic acid + NADPH + H+ (R04440, EC 1.1.1.86). Catalysed by ketol-acid reductoisomerase: SSPA3493.
  Alternative to steps 2-3: (S)-2-Acetolactate => (R)-2,3-Dihydroxy-3-methylbutanoate. (R)-2,3-Dihydroxy-3-methylbutanoate + NADP+ <=> (S)-2-Acetolactate + NADPH + H+ (R04439, EC 1.1.1.86). Catalysed by ketol-acid reductoisomerase: SSPA3493.
Step 4: (R)-2,3-Dihydroxy-3-methylbutanoate <=> 3-Methyl-2-oxobutanoic acid. (R)-2,3-Dihydroxy-3-methylbutanoate <=> 3-Methyl-2-oxobutanoic acid + H2O (R04441, EC 4.2.1.9). Catalysed by dihydroxy-acid dehydratase: SSPA3488.
Step 5: 3-Methyl-2-oxobutanoic acid <=> L-Valine. L-Valine + 2-Oxoglutarate <=> 3-Methyl-2-oxobutanoic acid + L-Glutamate (R01214, EC 2.6.1.42). Catalysed by branched-chain amino acid aminotransferase: SSPA3487.
Step 6: New starting compound: 2-Oxobutanoate <=> (S)-2-Aceto-2-hydroxybutanoate. Pyruvate + 2-Oxobutanoate <=> (S)-2-Aceto-2-hydroxybutanoate + CO2 (R08648, EC 2.2.1.6). Catalysed by acetolactate synthase I/II/III large subunit: SSPA0114, SSPA3404, SSPA3485; acetolactate synthase I/III small subunit: SSPA0115, SSPA3403; acetolactate synthase II small subunit: SSPA3486.
Step 7: (S)-2-Aceto-2-hydroxybutanoate <=> (R)-3-Hydroxy-3-methyl-2-oxopentanoate (R05069, EC 1.1.1.86). Catalysed by ketol-acid reductoisomerase: SSPA3493.
Step 8: (R)-3-Hydroxy-3-methyl-2-oxopentanoate <=> (R)-2,3-Dihydroxy-3-methylpentanoate. (R)-2,3-Dihydroxy-3-methylpentanoate + NADP+ <=> (R)-3-Hydroxy-3-methyl-2-oxopentanoate + NADPH + H+ (R05068, EC 1.1.1.86). Catalysed by ketol-acid reductoisomerase: SSPA3493.
Step 9: (R)-2,3-Dihydroxy-3-methylpentanoate <=> (S)-3-Methyl-2-oxopentanoic acid. (R)-2,3-Dihydroxy-3-methylpentanoate <=> (S)-3-Methyl-2-oxopentanoic acid + H2O (R05070, EC 4.2.1.9). Catalysed by dihydroxy-acid dehydratase: SSPA3488.
Step 10: (S)-3-Methyl-2-oxopentanoic acid <=> L-Isoleucine. L-Isoleucine + 2-Oxoglutarate <=> (S)-3-Methyl-2-oxopentanoic acid + L-Glutamate (R02199, EC 2.6.1.42). Catalysed by branched-chain amino acid aminotransferase: SSPA3487.

[Reaction sequence 3]
Step 1: 5-Phospho-alpha-D-ribose 1-diphosphate <=> 1-(5-Phospho-D-ribosyl)-ATP. 1-(5-Phospho-D-ribosyl)-ATP + Diphosphate <=> ATP + 5-Phospho-alpha-D-ribose 1-diphosphate (R01071, EC 2.4.2.17). Catalysed by ATP phosphoribosyltransferase: SSPA0750.
Step 2: 1-(5-Phospho-D-ribosyl)-ATP <=> Phosphoribosyl-AMP. 1-(5-Phospho-D-ribosyl)-ATP + H2O <=> Phosphoribosyl-AMP + Diphosphate (R04035, EC 3.6.1.31). Catalysed by phosphoribosyl-AMP cyclohydrolase / phosphoribosyl-ATP pyrophosphohydrolase: SSPA0743.
Step 3: Phosphoribosyl-AMP <=> 5-(5-Phospho-D-ribosylaminoformimino)-1-(5-phosphoribosyl)-imidazole-4-carboxamide. Phosphoribosyl-AMP + H2O <=> 5-(5-Phospho-D-ribosylaminoformimino)-1-(5-phosphoribosyl)-imidazole-4-carboxamide (R04037, EC 3.5.4.19). Catalysed by phosphoribosyl-AMP cyclohydrolase / phosphoribosyl-ATP pyrophosphohydrolase: SSPA0743.
Step 4: 5-(5-Phospho-D-ribosylaminoformimino)-1-(5-phosphoribosyl)-imidazole-4-carboxamide <=> N-(5'-Phospho-D-1'-ribulosylformimino)-5-amino-1-(5''-phospho-D-ribosyl)-4-imidazolecarboxamide (R04640, EC 5.3.1.16). Catalysed by phosphoribosylformimino-5-aminoimidazole carboxamide ribotide isomerase: SSPA0745.
Step 5: N-(5'-Phospho-D-1'-ribulosylformimino)-5-amino-1-(5''-phospho-D-ribosyl)-4-imidazolecarboxamide <=> D-erythro-1-(Imidazol-4-yl)glycerol 3-phosphate. N-(5'-Phospho-D-1'-ribulosylformimino)-5-amino-1-(5''-phospho-D-ribosyl)-4-imidazolecarboxamide + L-Glutamine <=> D-erythro-1-(Imidazol-4-yl)glycerol 3-phosphate + 1-(5'-Phosphoribosyl)-5-amino-4-imidazolecarboxamide + L-Glutamate (R04558, EC 4.3.2.10). Catalysed by imidazole glycerol-phosphate synthase subunit HisF: SSPA0744; imidazole glycerol-phosphate synthase subunit HisH: SSPA0746.
Step 6: D-erythro-1-(Imidazol-4-yl)glycerol 3-phosphate <=> 3-(Imidazol-4-yl)-2-oxopropyl phosphate. D-erythro-1-(Imidazol-4-yl)glycerol 3-phosphate <=> 3-(Imidazol-4-yl)-2-oxopropyl phosphate + H2O (R03457, EC 4.2.1.19). Catalysed by imidazoleglycerol-phosphate dehydratase / histidinol-phosphatase: SSPA0747.
Step 7: 3-(Imidazol-4-yl)-2-oxopropyl phosphate <=> L-Histidinol phosphate. L-Histidinol phosphate + 2-Oxoglutarate <=> 3-(Imidazol-4-yl)-2-oxopropyl phosphate + L-Glutamate (R03243, EC 2.6.1.9). Catalysed by histidinol-phosphate aminotransferase: SSPA0748.
Step 8: L-Histidinol phosphate <=> L-Histidinol. L-Histidinol phosphate + H2O <=> L-Histidinol + Orthophosphate (R03013, EC 3.1.3.15). Catalysed by imidazoleglycerol-phosphate dehydratase / histidinol-phosphatase: SSPA0747.
Step 9: L-Histidinol <=> L-Histidinal. L-Histidinol + NAD+ <=> L-Histidinal + NADH + H+ (R03012, EC 1.1.1.23). Catalysed by histidinol dehydrogenase: SSPA0749.
Step 10: L-Histidinal <=> L-Histidine. L-Histidinal + H2O + NAD+ <=> L-Histidine + NADH + H+ (R01163, EC 1.1.1.23). Catalysed by histidinol dehydrogenase: SSPA0749.

[Reaction sequence 4]
Step 1: GTP <=> 2,5-Diamino-6-(5-phospho-D-ribosylamino)pyrimidin-4(3H)-one. GTP + 4 H2O <=> Formate + 2,5-Diamino-6-(5-phospho-D-ribosylamino)pyrimidin-4(3H)-one + 2 Orthophosphate (R00425, EC 3.5.4.25). Catalysed by GTP cyclohydrolase II: SSPA1084.
Step 2: 2,5-Diamino-6-(5-phospho-D-ribosylamino)pyrimidin-4(3H)-one <=> 5-Amino-6-(5'-phosphoribosylamino)uracil. 2,5-Diamino-6-(5-phospho-D-ribosylamino)pyrimidin-4(3H)-one + H2O <=> 5-Amino-6-(5'-phosphoribosylamino)uracil + Ammonia (R03459, EC 3.5.4.26). Catalysed by diaminohydroxyphosphoribosylaminopyrimidine deaminase / 5-amino-6-(5-phosphoribosylamino)uracil reductase: SSPA2149.
Step 3: 5-Amino-6-(5'-phosphoribosylamino)uracil <=> 5-Amino-6-(5'-phospho-D-ribitylamino)uracil. 5-Amino-6-(5'-phospho-D-ribitylamino)uracil + NADP+ <=> 5-Amino-6-(5'-phosphoribosylamino)uracil + NADPH + H+ (R03458, EC 1.1.1.193). Catalysed by diaminohydroxyphosphoribosylaminopyrimidine deaminase / 5-amino-6-(5-phosphoribosylamino)uracil reductase: SSPA2149.
Step 4: 5-Amino-6-(5'-phospho-D-ribitylamino)uracil <=> 5-Amino-6-(1-D-ribitylamino)uracil. 5-Amino-6-(5'-phospho-D-ribitylamino)uracil + H2O <=> 5-Amino-6-(1-D-ribitylamino)uracil + Orthophosphate (R07280, EC 3.1.3.104). Catalysed by FMN hydrolase / 5-amino-6-(5-phospho-D-ribitylamino)uracil phosphatase: SSPA1765; FMN hydrolase / 5-amino-6-(5-phospho-D-ribitylamino)uracil phosphatase: SSPA3529.
Step 5: New starting compound: D-Ribulose 5-phosphate <=> L-3,4-Dihydroxybutan-2-one 4-phosphate. D-Ribulose 5-phosphate <=> L-3,4-Dihydroxybutan-2-one 4-phosphate + Formate (R07281, EC 4.1.99.12). Catalysed by 3,4-dihydroxy 2-butanone 4-phosphate synthase: SSPA2859.
Step 6: 5-Amino-6-(1-D-ribitylamino)uracil + L-3,4-Dihydroxybutan-2-one 4-phosphate <=> 6,7-Dimethyl-8-(D-ribityl)lumazine. 5-Amino-6-(1-D-ribitylamino)uracil + L-3,4-Dihydroxybutan-2-one 4-phosphate <=> 6,7-Dimethyl-8-(D-ribityl)lumazine + 2 H2O + Orthophosphate (R04457, EC 2.5.1.78). Catalysed by 6,7-dimethyl-8-ribityllumazine synthase: SSPA2148.
Step 7: 6,7-Dimethyl-8-(D-ribityl)lumazine <=> Riboflavin. 2 6,7-Dimethyl-8-(D-ribityl)lumazine <=> Riboflavin + 5-Amino-6-(1-D-ribitylamino)uracil (R00066, EC 2.5.1.9). Catalysed by riboflavin synthase: SSPA1327.
Step 8: Riboflavin <=> FMN. ATP + Riboflavin <=> ADP + FMN (R00549, EC 2.7.1.26). Catalysed by riboflavin kinase / FMN adenylyltransferase: SSPA0042.
Step 9: FMN <=> FAD. ATP + FMN <=> Diphosphate + FAD (R00161, EC 2.7.7.2). Catalysed by riboflavin kinase / FMN adenylyltransferase: SSPA0042.

[Reaction sequence 5]
Step 1: Chorismate <=> Isochorismate (R01717, EC 5.4.4.2). Catalysed by isochorismate synthase: SSPA1989; menaquinone-specific isochorismate synthase: SSPA0517.
Step 2: Isochorismate <=> 2-Succinyl-5-enolpyruvyl-6-hydroxy-3-cyclohexene-1-carboxylate. Isochorismate + 2-Oxoglutarate <=> 2-Succinyl-5-enolpyruvyl-6-hydroxy-3-cyclohexene-1-carboxylate + CO2 (R08165, EC 2.2.1.9). Catalysed by 2-succinyl-5-enolpyruvyl-6-hydroxy-3-cyclohexene-1-carboxylate synthase: SSPA0518.
Step 3: 2-Succinyl-5-enolpyruvyl-6-hydroxy-3-cyclohexene-1-carboxylate <=> (1R,6R)-6-Hydroxy-2-succinylcyclohexa-2,4-diene-1-carboxylate. 2-Succinyl-5-enolpyruvyl-6-hydroxy-3-cyclohexene-1-carboxylate <=> (1R,6R)-6-Hydroxy-2-succinylcyclohexa-2,4-diene-1-carboxylate + Pyruvate (R08166, EC 4.2.99.20). Catalysed by 2-succinyl-6-hydroxy-2,4-cyclohexadiene-1-carboxylate synthase: SSPA0519.
Step 4: (1R,6R)-6-Hydroxy-2-succinylcyclohexa-2,4-diene-1-carboxylate <=> 2-Succinylbenzoate. 2-Succinylbenzoate + H2O <=> (1R,6R)-6-Hydroxy-2-succinylcyclohexa-2,4-diene-1-carboxylate (R04031, EC 4.2.1.113). Catalysed by o-succinylbenzoate synthase: SSPA0521.
Step 5: 2-Succinylbenzoate <=> 2-Succinylbenzoyl-CoA. ATP + 2-Succinylbenzoate + CoA <=> AMP + Diphosphate + 2-Succinylbenzoyl-CoA (R04030, EC 6.2.1.26). Catalysed by o-succinylbenzoate---CoA ligase: SSPA0522.
Step 6: 2-Succinylbenzoyl-CoA <=> 1,4-Dihydroxy-2-naphthoyl-CoA. 2-Succinylbenzoyl-CoA <=> 1,4-Dihydroxy-2-naphthoyl-CoA + H2O (R07263, EC 4.1.3.36). Catalysed by naphthoate synthase: SSPA0520.
Step 7: 1,4-Dihydroxy-2-naphthoyl-CoA <=> 1,4-Dihydroxy-2-naphthoate. 1,4-Dihydroxy-2-naphthoyl-CoA + H2O <=> 1,4-Dihydroxy-2-naphthoate + CoA (R07262, EC 3.1.2.28). Catalysed by 1,4-dihydroxy-2-naphthoyl-CoA hydrolase: SSPA1382.
Step 8: 1,4-Dihydroxy-2-naphthoate + all-trans-Polyprenyl diphosphate <=> Demethylmenaquinol. all-trans-Polyprenyl diphosphate + 1,4-Dihydroxy-2-naphthoate <=> Demethylmenaquinol + Diphosphate + CO2 (R10757, EC 2.5.1.74). Catalysed by 1,4-dihydroxy-2-naphthoate polyprenyltransferase: SSPA3660.
Step 9: Demethylmenaquinol <=> Menaquinol. Demethylmenaquinol + S-Adenosyl-L-methionine <=> Menaquinol + S-Adenosyl-L-homocysteine (R09736, EC 2.1.1.163). Catalysed by demethylmenaquinone methyltransferase / 2-methoxy-6-polyprenyl-1,4-benzoquinol methylase: SSPA3549.

[Reaction sequence 6]
Step 1: Chorismate <=> 4-Hydroxybenzoate. 4-Hydroxybenzoate + Pyruvate <=> Chorismate (R01302, EC 4.1.3.40). Catalysed by chorismate lyase: SSPA3759.
Step 2: 4-Hydroxybenzoate + all-trans-Polyprenyl diphosphate <=> 4-Hydroxy-3-polyprenylbenzoate. all-trans-Polyprenyl diphosphate + 4-Hydroxybenzoate <=> 4-Hydroxy-3-polyprenylbenzoate + Diphosphate (R05000, EC 2.5.1.39). Catalysed by 4-hydroxybenzoate polyprenyltransferase: SSPA3760.
Step 3: 4-Hydroxy-3-polyprenylbenzoate <=> 2-Polyprenylphenol. 2-Polyprenylphenol + CO2 <=> 4-Hydroxy-3-polyprenylbenzoate (R04985, EC 4.1.1.98). Catalysed by 4-hydroxy-3-polyprenylbenzoate decarboxylase: SSPA3557; flavin prenyltransferase: SSPA0472.
Step 4: 2-Polyprenylphenol <=> 2-Polyprenyl-6-hydroxyphenol. 2-Polyprenylphenol + NADPH + H+ + Oxygen <=> 2-Polyprenyl-6-hydroxyphenol + NADP+ + H2O (R08768, EC 1.14.13.240). Catalysed by 2-polyprenylphenol 6-hydroxylase: SSPA2726.
Step 5: 2-Polyprenyl-6-hydroxyphenol <=> 2-Polyprenyl-6-methoxyphenol. 2-Polyprenyl-6-hydroxyphenol + S-Adenosyl-L-methionine <=> 2-Polyprenyl-6-methoxyphenol + S-Adenosyl-L-homocysteine (R08769, EC 2.1.1.222). Catalysed by 2-polyprenyl-6-hydroxyphenyl methylase / 3-demethylubiquinone-9 3-methyltransferase: SSPA0553.
Step 6: 2-Polyprenyl-6-methoxyphenol <=> 2-Methoxy-6-all-trans-polyprenyl-1,4-benzoquinol. 2-Polyprenyl-6-methoxyphenol + Oxygen <=> 2-Methoxy-6-all-trans-polyprenyl-1,4-benzoquinol + H2O (R12658, EC 1.14.13.-). Catalysed by 2-octaprenyl-6-methoxyphenol hydroxylase: SSPA2727.
Step 7: 2-Methoxy-6-all-trans-polyprenyl-1,4-benzoquinol <=> 5-Methoxy-2-methyl-3-(all-trans-polyprenyl)benzene-1,4-diol. S-Adenosyl-L-methionine + 2-Methoxy-6-all-trans-polyprenyl-1,4-benzoquinol <=> S-Adenosyl-L-homocysteine + 5-Methoxy-2-methyl-3-(all-trans-polyprenyl)benzene-1,4-diol (R09737, EC 2.1.1.201). Catalysed by demethylmenaquinone methyltransferase / 2-methoxy-6-polyprenyl-1,4-benzoquinol methylase: SSPA3549.
Step 8: 5-Methoxy-2-methyl-3-(all-trans-polyprenyl)benzene-1,4-diol <=> 3-Demethylubiquinol. 5-Methoxy-2-methyl-3-(all-trans-polyprenyl)benzene-1,4-diol + Reduced acceptor + Oxygen <=> 3-Demethylubiquinol + Acceptor + H2O (R12067, EC 1.14.99.60). Catalysed by 3-demethoxyubiquinol 3-hydroxylase: SSPA1922.
Step 9: 3-Demethylubiquinol <=> Ubiquinol. S-Adenosyl-L-methionine + 3-Demethylubiquinol <=> S-Adenosyl-L-homocysteine + Ubiquinol (R12657, EC 2.1.1.64). Catalysed by 2-polyprenyl-6-hydroxyphenyl methylase / 3-demethylubiquinone-9 3-methyltransferase: SSPA0553.

[Reaction sequence 7]
Step 1: D-Glyceraldehyde 3-phosphate + Pyruvate <=> 1-Deoxy-D-xylulose 5-phosphate. Pyruvate + D-Glyceraldehyde 3-phosphate <=> 1-Deoxy-D-xylulose 5-phosphate + CO2 (R05636, EC 2.2.1.7). Catalysed by 1-deoxy-D-xylulose-5-phosphate synthase: SSPA2143.
Step 2: 1-Deoxy-D-xylulose 5-phosphate <=> 2-C-Methyl-D-erythritol 4-phosphate. 2-C-Methyl-D-erythritol 4-phosphate + NADP+ <=> 1-Deoxy-D-xylulose 5-phosphate + NADPH + H+ (R05688, EC 1.1.1.267). Catalysed by 1-deoxy-D-xylulose-5-phosphate reductoisomerase: SSPA0219.
Step 3: 2-C-Methyl-D-erythritol 4-phosphate <=> 4-(Cytidine 5'-diphospho)-2-C-methyl-D-erythritol. 2-C-Methyl-D-erythritol 4-phosphate + CTP <=> 4-(Cytidine 5'-diphospho)-2-C-methyl-D-erythritol + Diphosphate (R05633, EC 2.7.7.60). Catalysed by 2-C-methyl-D-erythritol 4-phosphate cytidylyltransferase: SSPA2598.
Step 4: 4-(Cytidine 5'-diphospho)-2-C-methyl-D-erythritol <=> 2-Phospho-4-(cytidine 5'-diphospho)-2-C-methyl-D-erythritol. 4-(Cytidine 5'-diphospho)-2-C-methyl-D-erythritol + ATP <=> 2-Phospho-4-(cytidine 5'-diphospho)-2-C-methyl-D-erythritol + ADP (R05634, EC 2.7.1.148). Catalysed by 4-diphosphocytidyl-2-C-methyl-D-erythritol kinase: SSPA1021.
Step 5: 2-Phospho-4-(cytidine 5'-diphospho)-2-C-methyl-D-erythritol <=> 2-C-Methyl-D-erythritol 2,4-cyclodiphosphate. 2-Phospho-4-(cytidine 5'-diphospho)-2-C-methyl-D-erythritol <=> 2-C-Methyl-D-erythritol 2,4-cyclodiphosphate + CMP (R05637, EC 4.6.1.12). Catalysed by 2-C-methyl-D-erythritol 2,4-cyclodiphosphate synthase: SSPA2597.
Step 6: 2-C-Methyl-D-erythritol 2,4-cyclodiphosphate <=> 1-Hydroxy-2-methyl-2-butenyl 4-diphosphate. 2-C-Methyl-D-erythritol 2,4-cyclodiphosphate + 2 Reduced ferredoxin <=> 1-Hydroxy-2-methyl-2-butenyl 4-diphosphate + H2O + 2 Oxidized ferredoxin (R08689, EC 1.17.7.1). Catalysed by (E)-4-hydroxy-3-methylbut-2-enyl-diphosphate synthase: SSPA0324. Alternatively: 1-Hydroxy-2-methyl-2-butenyl 4-diphosphate + H2O + Oxidized flavodoxin <=> 2-C-Methyl-D-erythritol 2,4-cyclodiphosphate + Reduced flavodoxin (R10859, EC 1.17.7.3). Catalysed by (E)-4-hydroxy-3-methylbut-2-enyl-diphosphate synthase: SSPA0324.
Step 7: 1-Hydroxy-2-methyl-2-butenyl 4-diphosphate <=> Isopentenyl diphosphate. 1-Hydroxy-2-methyl-2-butenyl 4-diphosphate + 2 Reduced ferredoxin + 2 H+ <=> Isopentenyl diphosphate + 2 Oxidized ferredoxin + H2O (R05884, EC 1.17.7.4). Catalysed by 4-hydroxy-3-methylbut-2-en-1-yl diphosphate reductase: SSPA0046.
Step 8: Isopentenyl diphosphate <=> Dimethylallyl diphosphate (R01123, EC 5.3.3.2). Catalysed by isopentenyl-diphosphate Delta-isomerase: SSPA2708.

[Reaction sequence 8]
Step 1: L-Glutamyl-tRNA(Glu) <=> (S)-4-Amino-5-oxopentanoate. Reaction R04109 (SSPA1023), as in step 2 of reaction sequence 1.
Step 2: (S)-4-Amino-5-oxopentanoate <=> 5-Aminolevulinate. Reaction R02272 (SSPA0201), as in step 3 of reaction sequence 1.
Step 3: 5-Aminolevulinate <=> Porphobilinogen. Reaction R00036 (SSPA2193), as in step 4 of reaction sequence 1.
Step 4: Porphobilinogen <=> Hydroxymethylbilane. Reaction R00084 (SSPA3518), as in step 5 of reaction sequence 1.
Step 5: Hydroxymethylbilane <=> Uroporphyrinogen III. Reaction R03165 (SSPA3517), as in step 6 of reaction sequence 1.
Step 6: Uroporphyrinogen III <=> Precorrin 2. 2 S-Adenosyl-L-methionine + Uroporphyrinogen III <=> 2 S-Adenosyl-L-homocysteine + Precorrin 2 (R03194, EC 2.1.1.107). Catalysed by uroporphyrin-III C-methyltransferase / precorrin-2 dehydrogenase / sirohydrochlorin ferrochelatase: SSPA3121; uroporphyrin-III C-methyltransferase: SSPA3516.
Step 7: Precorrin 2 <=> Sirohydrochlorin. Precorrin 2 + NAD+ <=> Sirohydrochlorin + NADH + H+ (R03947, EC 1.3.1.76). Catalysed by uroporphyrin-III C-methyltransferase / precorrin-2 dehydrogenase / sirohydrochlorin ferrochelatase: SSPA3121.
Step 8: Sirohydrochlorin <=> Siroheme. Siroheme + 2 H+ <=> Fe2+ + Sirohydrochlorin (R02864, EC 4.99.1.4). Catalysed by uroporphyrin-III C-methyltransferase / precorrin-2 dehydrogenase / sirohydrochlorin ferrochelatase: SSPA3121.

[Reaction sequence 9]
Step 1: Chorismate <=> 4-Hydroxybenzoate. Reaction R01302 (SSPA3759), as in step 1 of reaction sequence 6.
Step 2: 4-Hydroxybenzoate + all-trans-Polyprenyl diphosphate <=> 4-Hydroxy-3-polyprenylbenzoate. Reaction R05000 (SSPA3760), as in step 2 of reaction sequence 6.
Step 3: 4-Hydroxy-3-polyprenylbenzoate <=> 2-Polyprenylphenol. Reaction R04985 (SSPA3557, SSPA0472), as in step 3 of reaction sequence 6.
Step 4: 2-Polyprenylphenol <=> 2-Polyprenyl-6-hydroxyphenol. 2-Polyprenylphenol + Prephenate + Acceptor <=> 2-Polyprenyl-6-hydroxyphenol + Phenylpyruvate + CO2 + Reduced acceptor (R13439, EC 1.97.1.15). Catalysed by 2-(all-trans-polyprenyl)phenol 6-hydroxylase (prephenate) UbiU: SSPA2935; 2-(all-trans-polyprenyl)phenol 6-hydroxylase (prephenate) UbiV: SSPA2936.
Step 5: 2-Polyprenyl-6-hydroxyphenol <=> 2-Polyprenyl-6-methoxyphenol. Reaction R08769 (SSPA0553), as in step 5 of reaction sequence 6.
Step 6: 2-Polyprenyl-6-methoxyphenol <=> 2-Methoxy-6-all-trans-polyprenyl-1,4-benzoquinol. 2-Polyprenyl-6-methoxyphenol + Prephenate + Acceptor <=> 2-Methoxy-6-all-trans-polyprenyl-1,4-benzoquinol + Phenylpyruvate + CO2 + Reduced acceptor (R13440, EC 1.97.1.15). Catalysed by 2-(all-trans-polyprenyl)phenol 6-hydroxylase (prephenate) UbiU: SSPA2935; 2-(all-trans-polyprenyl)phenol 6-hydroxylase (prephenate) UbiV: SSPA2936.
Step 7: 2-Methoxy-6-all-trans-polyprenyl-1,4-benzoquinol <=> 5-Methoxy-2-methyl-3-(all-trans-polyprenyl)benzene-1,4-diol. Reaction R09737 (SSPA3549), as in step 7 of reaction sequence 6.
Step 8: 5-Methoxy-2-methyl-3-(all-trans-polyprenyl)benzene-1,4-diol <=> 3-Demethylubiquinol. 5-Methoxy-2-methyl-3-(all-trans-polyprenyl)benzene-1,4-diol + Prephenate + Acceptor <=> 3-Demethylubiquinol + Phenylpyruvate + CO2 + Reduced acceptor (R13441, EC 1.97.1.15). Catalysed by 2-(all-trans-polyprenyl)phenol 6-hydroxylase (prephenate) UbiU: SSPA2935; 2-(all-trans-polyprenyl)phenol 6-hydroxylase (prephenate) UbiV: SSPA2936.
Step 9: 3-Demethylubiquinol <=> Ubiquinol. Reaction R12657 (SSPA0553), as in step 9 of reaction sequence 6.

[Reaction sequence 10]
Step 1: Phosphoenolpyruvate + D-Erythrose 4-phosphate <=> 2-Dehydro-3-deoxy-D-arabino-heptonate 7-phosphate. Phosphoenolpyruvate + D-Erythrose 4-phosphate + H2O <=> 2-Dehydro-3-deoxy-D-arabino-heptonate 7-phosphate + Orthophosphate (R01826, EC 2.5.1.54). Catalysed by 3-deoxy-7-phosphoheptulonate synthase: SSPA1388, SSPA1850, SSPA2354.
Step 2: 2-Dehydro-3-deoxy-D-arabino-heptonate 7-phosphate <=> 3-Dehydroquinate. 2-Dehydro-3-deoxy-D-arabino-heptonate 7-phosphate <=> 3-Dehydroquinate + Orthophosphate (R03083, EC 4.2.3.4). Catalysed by 3-dehydroquinate synthase: SSPA3127.
Step 3: 3-Dehydroquinate <=> 3-Dehydroshikimate. 3-Dehydroquinate <=> 3-Dehydroshikimate + H2O (R03084, EC 4.2.1.10). Catalysed by 3-dehydroquinate dehydratase I: SSPA1385.
Step 4: 3-Dehydroshikimate <=> Shikimate. Shikimate + NADP+ <=> 3-Dehydroshikimate + NADPH + H+ (R02413, EC 1.1.1.25). Catalysed by shikimate dehydrogenase: SSPA3047.
Step 5: Shikimate <=> Shikimate 3-phosphate. ATP + Shikimate <=> ADP + Shikimate 3-phosphate (R02412, EC 2.7.1.71). Catalysed by shikimate kinase: SSPA2178, SSPA3128.
Step 6: Shikimate 3-phosphate <=> 5-O-(1-Carboxyvinyl)-3-phosphoshikimate. Phosphoenolpyruvate + Shikimate 3-phosphate <=> Orthophosphate + 5-O-(1-Carboxyvinyl)-3-phosphoshikimate (R03460, EC 2.5.1.19). Catalysed by 3-phosphoshikimate 1-carboxyvinyltransferase: SSPA1692.
Step 7: 5-O-(1-Carboxyvinyl)-3-phosphoshikimate <=> Chorismate. 5-O-(1-Carboxyvinyl)-3-phosphoshikimate <=> Chorismate + Orthophosphate (R01714, EC 4.2.3.5). Catalysed by chorismate synthase: SSPA0444.

[Reaction sequence 11]
Step 1: Acetyl-CoA + Oxaloacetate <=> Citrate. Citrate + CoA <=> Acetyl-CoA + H2O + Oxaloacetate (R00351, EC 2.3.3.1, 2.3.3.5). Catalysed by citrate synthase: SSPA1875; 2-methylcitrate synthase: SSPA2196.
Step 2: Citrate <=> cis-Aconitate. Citrate <=> cis-Aconitate + H2O (R01325, EC 4.2.1.3). Catalysed by aconitate hydratase 2 / 2-methylisocitrate dehydratase: SSPA0158; aconitate hydratase A / 2-methylisocitrate dehydratase: SSPA1083.
Step 3: cis-Aconitate <=> Isocitrate. Isocitrate <=> cis-Aconitate + H2O (R01900, EC 4.2.1.3). Catalysed by aconitate hydratase 2 / 2-methylisocitrate dehydratase: SSPA0158; aconitate hydratase A / 2-methylisocitrate dehydratase: SSPA1083.
Step 4: Isocitrate <=> Glyoxylate. Isocitrate <=> Succinate + Glyoxylate (R00479, EC 4.1.3.1). Catalysed by isocitrate/methylisocitrate lyase: SSPA3732.
Step 5: Acetyl-CoA + Glyoxylate <=> (S)-Malate. (S)-Malate + CoA <=> Acetyl-CoA + H2O + Glyoxylate (R00472, EC 2.3.3.9). Catalysed by malate synthase: SSPA3731.
Step 6: (S)-Malate <=> Oxaloacetate. (S)-Malate + NAD+ <=> Oxaloacetate + NADH + H+ (R00342, EC 1.1.1.37). Catalysed by malate dehydrogenase: SSPA3012.

[Reaction sequence 12]
Step 1: L-Aspartate <=> 4-Phospho-L-aspartate. ATP + L-Aspartate <=> ADP + 4-Phospho-L-aspartate (R00480, EC 2.7.2.4). Catalysed by aspartate kinase: SSPA3746; bifunctional aspartokinase / homoserine dehydrogenase 1: SSPA0002; bifunctional aspartokinase / homoserine dehydrogenase 2: SSPA3671.
Step 2: 4-Phospho-L-aspartate <=> L-Aspartate 4-semialdehyde. L-Aspartate 4-semialdehyde + Orthophosphate + NADP+ <=> 4-Phospho-L-aspartate + NADPH + H+ (R02291, EC 1.2.1.11). Catalysed by aspartate-semialdehyde dehydrogenase: SSPA3165.
Step 3: L-Aspartate 4-semialdehyde <=> L-Homoserine. L-Homoserine + NAD+ <=> L-Aspartate 4-semialdehyde + NADH + H+ (R01773, EC 1.1.1.3). Catalysed by bifunctional aspartokinase / homoserine dehydrogenase 1: SSPA0002; bifunctional aspartokinase / homoserine dehydrogenase 2: SSPA3671. Alternatively: L-Homoserine + NADP+ <=> L-Aspartate 4-semialdehyde + NADPH + H+ (R01775, EC 1.1.1.3). Catalysed by bifunctional aspartokinase / homoserine dehydrogenase 1: SSPA0002; bifunctional aspartokinase / homoserine dehydrogenase 2: SSPA3671.
Step 4: L-Homoserine <=> O-Phospho-L-homoserine. ATP + L-Homoserine <=> ADP + O-Phospho-L-homoserine (R01771, EC 2.7.1.39). Catalysed by homoserine kinase: SSPA0003.
Step 5: O-Phospho-L-homoserine <=> L-Threonine. O-Phospho-L-homoserine + H2O <=> L-Threonine + Orthophosphate (R01466, EC 4.2.3.1). Catalysed by threonine synthase: SSPA0004.

[Reaction sequence 13]
Step 1: D-Glucose 1-phosphate <=> ADP-glucose. ATP + D-Glucose 1-phosphate <=> Diphosphate + ADP-glucose (R00948, EC 2.7.7.27). Catalysed by glucose-1-phosphate adenylyltransferase: SSPA3162.
Step 2: ADP-glucose <=> Amylose. ADP-glucose + Amylose <=> ADP + Amylose (R02421, EC 2.4.1.21). Catalysed by starch synthase: SSPA3161.
Step 3: Amylose <=> Starch (R02110, EC 2.4.1.18). Catalysed by 1,4-alpha-glucan branching enzyme: SSPA3164.
Step 4: Starch <=> Maltodextrin. Starch + n H2O <=> (n+1) Maltodextrin (R11261, EC 3.2.1.68). Catalysed by isoamylase: SSPA1219.
Step 5: Maltodextrin <=> 1-alpha-D-[(1->4)-alpha-D-Glucosyl](n-1)-alpha-D-glucopyranoside (R01824, EC 5.4.99.15). Catalysed by (1->4)-alpha-D-glucan 1-alpha-D-glucosylmutase: SSPA1218.

The pathway described above: Biosynthesis of secondary metabolites - Salmonella enterica subsp. enterica serovar Paratyphi A AKU12601
KEGG pathway sek01110
Class: Pathway map
